AGORA2 Staphylococcus aureus subsp aureus 21172: Aminosugar metabolism
Organism: Staphylococcus aureus subsp aureus 21172
13 reactions and 16 genes.

- N-acetylneuraminate -> N-acetyl-D-mannosamine + Pyruvate in the cytosol. N-Acetylneuraminate lyase (EC 4.1.3.3), encoded by SA21172_RS10250. Rhea 23299; KEGG R01811; MetaNetX MNXR95296.
- N-acetyl-D-mannosamine + ATP -> N-acetyl-D-mannosamine 6-phosphate(2-) + ADP + H+ in the cytosol. N-Acetyl-D-Mannosamine Kinase (EC 2.7.1.60), encoded by SA21172_RS10245. Rhea 25256; KEGG R02705; MetaNetX MNXR95805.
- N-acetyl-D-mannosamine 6-phosphate(2-) <-> N-acetyl-D-glucosamine 6-phosphate(2-) in the cytosol. N-acetylmannosamine 6-phosphate epimerase (EC 5.1.3.9), encoded by SA21172_RS10235. MetaNetX MNXR81674.
- N-acetyl-D-glucosamine 6-phosphate(2-) + H2O -> Acetate + D-Glucosamine 6-phosphate in the cytosol. N-Acetylglucosamine-6-Phosphate Deacetylase (EC 3.5.1.25), encoded by SA21172_RS13220. Rhea 22939; KEGG R02059; MetaNetX MNXR95528.
- D-Glucosamine 6-phosphate + H2O -> D-Fructose 6-phosphate + Ammonium in the cytosol. Glucosamine-6-Phosphate Deaminase (EC 3.5.99.6), encoded by SA21172_RS14145. Rhea 12175; KEGG R00765; MetaNetX MNXR99905.
- D-Fructose 6-phosphate + L-glutamine -> D-Glucosamine 6-phosphate + L-glutamate in the cytosol. Glutamine-Fructose-6-Phosphate Transaminase (EC 2.6.1.16), encoded by 904723.3.1094.peg. MetaNetX MNXR100107.
- H2O + UDP-N-acetyl-alpha-D-glucosamine(2-) <-> N-acetyl-D-mannosamine + H+ + UDP in the cytosol. UDP-N-acetyl-D-glucosamine 2-epimerase (Hydrolysis) (EC 3.2.1.183, 5.1.3.14, 5.1.3.7), encoded by SA21172_RS09145 or SA21172_RS11020 or SA21172_RS10975. KEGG R00414; MetaNetX MNXR105025.
- N-Acetyl-D-glucosamine 1-phosphate + H+ + UTP -> Diphosphate + UDP-N-acetyl-alpha-D-glucosamine(2-) in the cytosol. UDP-N-Acetylglucosamine Diphosphorylase (EC 2.7.7.23), encoded by 904723.3.1694_5_4.peg. MetaNetX MNXR105033.
- UDP-N-acetyl-alpha-D-glucosamine(2-) <-> UDP-N-acetyl-D-mannosamine in the cytosol. UDP-N-acetylglucosamine 2-epimerase (EC 5.1.3.14), encoded by SA21172_RS11020 or SA21172_RS10975 or SA21172_RS09145. MetaNetX MNXR55976.
- UDP-N-acetyl-D-mannosamine + Undecaprenyl diphospho N-acetyl-glucosamine <-> N-Acetyl-beta-D-mannosaminyl-1,4-N-acetyl-D- glucosaminyldiphosphoundecaprenol + H+ + UDP in the cytosol. beta-1,4-N-acetylmannosaminyltransferase (EC 2.4.1.187), encoded by SA21172_RS12505. MetaNetX MNXR71097.
- H2O + 2 NAD+ + UDP-N-acetyl-D-mannosamine -> 3 H+ + 2 NADH + UDP-N-acetyl-D-mannosaminouronate in the cytosol. UDP-N-acetyl-D-mannosamine oxidoreductase (EC 1.1.1.336), encoded by SA21172_RS10980. MetaNetX MNXR55975.
- UDP-N-acetyl-alpha-D-glucosamine(2-) <-> UDP-N-acetyl-D-galactosamine(2-) in the cytosol. UDP-N-Acetylglucosamine 4-Epimerase (EC 5.1.3.7), encoded by SA21172_RS11160 or SA21172_RS10985. MetaNetX MNXR55978.
- Phosphoenolpyruvate + UDP-N-acetyl-alpha-D-glucosamine(2-) <-> phosphate + UDP-N-acetyl-3-O-(1-carboxyvinyl)-D-glucosamine in the cytosol. UDP-N-acetylglucosamine 1-carboxyvinyltransferase (EC 2.5.1.7), encoded by SA21172_RS09210 or SA21172_RS09090. MetaNetX MNXR55980.